Lactobacillus reuteri strain 601g (Tjmoutinho/Lactobacillus): genome-scale metabolic model of Limosilactobacillus reuteri
File 1598.320.xml in the GitHub repository Tjmoutinho/Lactobacillus.

The model has 1016 reactions, 1102 metabolites and 498 genes. Metabolites by compartment: cytosol 1019, extracellular 83.
The model file names no subsystems; reactions are grouped by the subsystem or pathway that their identifiers have in BiGG, VMH, KEGG or MetaCyc, so a group may be only a fragment of its pathway.

Subsystems (reactions, genes):
- Reactions with no subsystem: 272, 209
- Transport: 91, 60
- Exchange and demand reactions: 84, 0
- Purine metabolism: 52, 45
- Pyrimidine metabolism: 43, 37
- Glycolysis / Gluconeogenesis: 19, 33
- Arginine and proline metabolism: 18, 13
- Fatty acid biosynthesis: 17, 4
- Galactose metabolism: 15, 10
- Porphyrin and chlorophyll metabolism: 15, 3
- Pentose phosphate pathway: 15, 19
- Glycine, serine and threonine metabolism: 14, 17
- Fatty acid elongation: 13, 2
- Ubiquinone and other terpenoid-quinone biosynthesis: 13, 9
- Amino sugar and nucleotide sugar metabolism: 12, 15
- Pantothenate and CoA biosynthesis: 11, 7
- One carbon pool by folate: 11, 10
- Folate biosynthesis: 10, 7
- Alanine, aspartate and glutamate metabolism: 10, 9
- Pentose and glucuronate interconversions: 10, 16
- Cysteine and methionine metabolism: 10, 15
- Glycerophospholipid metabolism: 9, 6
- Terpenoid backbone biosynthesis: 9, 8
- Nicotinate and nicotinamide metabolism: 9, 7
- Propanoate metabolism: 8, 12
- Primary bile acid biosynthesis: 8, 4
- Riboflavin metabolism: 8, 5
- Thiamine metabolism: 8, 8
- Pyruvate metabolism: 8, 16
- Peptidoglycan biosynthesis: 7, 4
- Streptomycin biosynthesis: 7, 10
- Lysine biosynthesis: 7, 4
- Fructose and mannose metabolism: 7, 7
- Naphthalene degradation: 7, 5
- Starch and sucrose metabolism: 6, 5
- Vitamin B6 metabolism: 6, 3
- Anthocyanin biosynthesis: 6, 1
- Valine, leucine and isoleucine degradation: 6, 3
- Glutathione metabolism: 4, 5
- Glycerolipid metabolism: 4, 7
- Atrazine degradation: 4, 3
- Geraniol degradation: 4, 2
- Retinol metabolism: 4, 5
- Histidine metabolism: 4, 4
- Methane metabolism: 3, 4
- Phenylalanine metabolism: 3, 3
- alpha-Linolenic acid metabolism: 3, 1
- Fatty Acid Degradation: 3, 6
- Butanoate metabolism: 3, 2
- Drug metabolism - cytochrome P450: 3, 4
- Glyoxylate and dicarboxylate metabolism: 3, 4
- Tryptophan metabolism: 3, 2
- D-Glutamine and D-glutamate metabolism: 3, 4
- Sphingolipid metabolism: 2, 1
- Benzoate degradation: 2, 2
- Limonene and pinene degradation: 2, 1
- Ascorbate and aldarate metabolism: 2, 2
- Taurine and hypotaurine metabolism: 2, 2
- Inositol phosphate metabolism: 2, 1
- Steroid biosynthesis: 2, 1
- Carbon fixation in photosynthetic organisms: 2, 2
- Ether lipid metabolism: 2, 1
- superpathway of chorismate metabolism: 2, 1
- Polycyclic aromatic hydrocarbon degradation: 2, 1
- Lysine degradation: 2, 2
- Chloroalkane and chloroalkene degradation: 2, 4
- beta-Alanine metabolism: 2, 2
- D-Alanine metabolism: 2, 3
- Carotenoid biosynthesis: 2, 2
- Glycosphingolipid biosynthesis - ganglio series: 2, 2
- Zeatin biosynthesis: 2, 1
- Drug metabolism - other enzymes: 2, 4
- Biosynthesis of siderophore group nonribosomal peptides: 1, 1
- S-adenosyl-L-methionine cycle I: 1, 1
- (aminomethyl)phosphonate degradation: 1, 1
- Phosphonate and phosphinate metabolism: 1, 1
- pyruvate fermentation to opines: 1, 1
- L-proline biosynthesis II (from arginine): 1, 1
- poly(ribitol phosphate) wall teichoic acid biosynthesis I (B. subtilis): 1, 1
- fructan biosynthesis: 1, 1
- glycerol degradation I: 1, 1
- citrate lyase activation: 1, 1
- Clavulanic acid biosynthesis: 1, 2
- Aminobenzoate degradation: 1, 1
- acetyl-CoA fermentation to butanoate II: 1, 1
- Synthesis and degradation of ketone bodies: 1, 1
- 1,3-propanediol biosynthesis (engineered): 1, 1
- Lipoic acid metabolism: 1, 1
- succinoglycan biosynthesis: 1, 2
- Phenylalanine, tyrosine and tryptophan biosynthesis: 1, 1
- Flavone and flavonol biosynthesis: 1, 1
- rubber biosynthesis: 1, 1
- Nitrogen metabolism: 1, 1
- sophoraflavanone G biosynthesis: 1, 1
- heterolactic fermentation: 1, 1
- ATP biosynthesis: 1, 4
- Biotin metabolism: 1, 1
- Citrate cycle (TCA cycle): 1, 1
- Lipopolysaccharide biosynthesis: 1, 1
- superpathway of methylglyoxal degradation: 1, 4
- aerobic respiration I (cytochrome c): 1, 1
- dibenzothiophene desulfurization: 1, 1
- lactose degradation II: 1, 1
- Toluene degradation: 1, 1
- Cyanoamino acid metabolism: 1, 1
- Metabolism of xenobiotics by cytochrome P450: 1, 4
- L-lysine biosynthesis V: 1, 1
- Sesquiterpenoid and triterpenoid biosynthesis: 1, 1
- Styrene degradation: 1, 1
- C5-Branched dibasic acid metabolism: 1, 1
- Tyrosine metabolism: 1, 4
- sedoheptulose bisphosphate bypass: 1, 2
- pentose phosphate pathway (oxidative branch) I: 1, 1
- 2'-deoxymugineic acid phytosiderophore biosynthesis: 1, 1
- superpathway of pentose and pentitol degradation: 1, 1
- L-isoleucine degradation I: 1, 0
- enterobacterial common antigen biosynthesis: 1, 0
- Valine, leucine and isoleucine biosynthesis: 1, 0

Biomass reaction GramPositiveBiomass auto biomass: 41.2914 ATP + 0.00793966 NAD + 0.00793966 NADP + 0.00793966 CoA + 0.00793966 FAD + 0.00793966 Pyridoxal phosphate + 0.00793966 S-Adenosyl-L-methionine + 0.261005 L-Glutamate + 0.00793966 Heme + 0.00793966 Mn2+ + 0.409331 Glycine + 0.00793966 Zn2+ + 0.267561 L-Alanine + 0.0424026 GTP + 0.323695 L-Lysine + 0.148326 L-Aspartate + 0.00793966 GSH + 0.00793966 Sulfate + 0.193398 L-Arginine + 0.0261242 CTP + 0.261005 L-Glutamine + 0.216753 L-Serine + 0.00793966 TPP + 0.00793966 Cu2+ + 0.113498 L-Methionine + 0.0282247 UTP + 0.00793966 Ca2+ + 0.0544956 L-Tryptophan + 0.176189 L-Phenylalanine + 41.257 H+ + 0.11104 L-Tyrosine + 0.056954 L-Cysteine + 0.00793966 Tetrahydrofolate + 0.00793966 Cl- + 0.34746 L-Leucine + 0.0164753 dATP + 0.00793966 Putrescine + 0.0819482 L-Histidine + 0.161028 L-Proline + 0.148326 L-Asparagine + 0.00793966 Co2+ + 0.307716 L-Valine + 0.186842 L-Threonine + 0.00793966 Calomide + 0.00793966 10-Formyltetrahydrofolate + 0.00793966 K+ + 0.00793966 Riboflavin + 0.0104012 dGTP + 0.00793966 Mg + 0.00793966 Spermidine + 0.270429 L-Isoleucine + 0.00793966 5-Methyltetrahydrofolate + 0.0104012 dCTP + 0.0164753 TTP + 0.00793966 Siroheme + 0.00180606 Bactoprenyl diphosphate + 0.00793966 Fe2+ + 0.00793966 fe3 + 0.00180606 tcam + 0.00793966 ACP + 0.00793966 2-Demethylmenaquinone 8 + 0.00793966 Menaquinone 8 + 0.00858713 phosphatidylethanolamine dioctadecanoyl + 0.00858713 Phosphatidylglycerol dioctadecanoyl + 0.00793966 Ubiquinone-8 + 0.00180606 Peptidoglycan polymer (n subunits) + 0.00180606 glycerol teichoic acid (n=45), linked, unsubstituted + 0.00180606 glycerol teichoic acid (n=45), linked, D-ala substituted + 0.00180606 glycerol teichoic acid (n=45), linked, glucose substituted + 0.00858713 Diisoheptadecanoylphosphatidylethanolamine + 0.00858713 Dianteisoheptadecanoylphosphatidylethanolamine + 0.00858713 Diisoheptadecanoylphosphatidylglycerol + 0.00858713 Dianteisoheptadecanoylphosphatidylglycerol + 0.00180606 Stearoyllipoteichoic acid (n=24), linked, unsubstituted + 0.00180606 Isoheptadecanoyllipoteichoic acid (n=24), linked, unsubstituted + 0.00180606 Anteisoheptadecanoyllipoteichoic acid (n=24), linked, unsubstituted + 0.00180606 Stearoyllipoteichoic acid (n=24), linked, glucose substituted + 0.00180606 Isoheptadecanoyllipoteichoic acid (n=24), linked, glucose substituted + 0.00180606 Anteisoheptadecanoyllipoteichoic acid (n=24), linked, glucose substituted + 0.00180606 Stearoyllipoteichoic acid (n=24), linked, N-acetyl-D-glucosamine + 0.00180606 Isoheptadecanoyllipoteichoic acid (n=24), linked, N-acetyl-D-glucosamine + 0.00180606 Anteisoheptadecanoyllipoteichoic acid (n=24), linked, N-acetyl-D-glucosamine + 0.00180606 Stearoyllipoteichoic acid (n=24), linked, D-alanine substituted + 0.00180606 Isoheptadecanoyllipoteichoic acid (n=24), linked, D-alanine substituted + 0.00180606 Anteisoheptadecanoyllipoteichoic acid (n=24), linked, D-alanine substituted + 0.00858713 Stearoylcardiolipin (B. subtilis) + 0.00858713 Isoheptadecanoylcardiolipin (B. subtilis) + 0.00858713 Anteisoheptadecanoylcardiolipin (B. subtilis) + Protein biosynthesis + DNA replication + RNA transcription => 45.354 H2O + 41.257 ADP + 41.2491 Phosphate + 0.184899 PPi + 0.00793966 Dimethylbenzimidazole + 0.00793966 Cobinamide + Biomass + 0.00793966 apo-ACP + 0.00722423 Peptidoglycan polymer (n-1 subunits)